Path2Models BMID000000140229: Arginine and proline metabolism
Organism: Corynebacterium diphtheriae (strain VA01)
30 reactions and 32 genes.
The model assigns no subsystems; reactions are grouped by the KEGG pathway of their KEGG reaction, so a group may be only a fragment of its pathway. Arrows are two-way because the pipeline did not curate directions.

- L-argininium(1+) + fumarate(2-) <-> (N(omega)-L-arginino)succinate(1-) in the intracellular. 2-(Nomega-L-arginino)succinate arginine-lyase (fumarate-forming) (EC 4.3.2.1), encoded by CDVA01_1046 or MetaCyc_GHYD_1076_MONOMER.
- H(+) + diphosphate(3-) + AMP + (N(omega)-L-arginino)succinate(1-) <-> L-citrulline zwitterion + ATP + L-aspartate(1-) in the intracellular. L-Citrulline:L-aspartate ligase (AMP-forming) (EC 6.3.4.5), encoded by CDVA01_1045 or MetaCyc_GHYD_1075_MONOMER.
- H(+) + L-citrulline zwitterion + phosphate <-> L-ornithinium(1+) + carbamoyl phosphate(2-) in the intracellular. Carbamoyl-phosphate:L-ornithine carbamoyltransferase (EC 2.1.3.3), encoded by CDVA01_1043 or MetaCyc_GHYD_1073_MONOMER.
- L-ornithinium(1+) + N-acetyl-L-glutamate(2-) <-> N(2)-acetyl-L-ornithine zwitterion + L-glutamate in the intracellular. N2-Acetyl-L-ornithine:L-glutamate N-acetyltransferase (EC 2.3.1.35), encoded by CDVA01_1040 or MetaCyc_GHYD_1070_MONOMER.
- H2O + N(2)-acetyl-L-ornithine zwitterion <-> L-ornithinium(1+) + acetate in the intracellular. N2-Acetyl-L-ornithine amidohydrolase (EC 3.5.1.14, 3.5.1.16), encoded by CDVA01_1040.
- 2-oxoglutarate + N(2)-acetyl-L-ornithine zwitterion <-> 2-acetamido-5-oxopentanoate + L-glutamate in the intracellular. N2-Acetyl-L-ornithine:2-oxoglutarate aminotransferase (EC 2.6.1.11), encoded by MetaCyc_GHYD_1072_MONOMER.
- H(+) + N-acetyl-L-gamma-glutamyl phosphate(3-) + NADPH <-> 2-acetamido-5-oxopentanoate + NADP(+) + phosphate in the intracellular. N-acetyl-L-glutamate-5-semialdehyde:NADP+ 5-oxidoreductase (phosphrylating) (EC 1.2.1.38), encoded by CDVA01_1039 or MetaCyc_GHYD_1069_MONOMER.
- H2O + NADP(+) + L-glutamate <-> H(+) + NH4(+) + 2-oxoglutarate + NADPH in the intracellular. L-Glutamate:NADP+ oxidoreductase (deaminating) (EC 1.4.1.13, 1.4.1.2, 1.4.1.3, 1.4.1.4), encoded by CDVA01_1422 or MetaCyc_GHYD_1460_MONOMER.
- H2O + NAD(+) + L-glutamate <-> H(+) + NADH(2-) + NH4(+) + 2-oxoglutarate in the intracellular. L-glutamate:NAD+ oxidoreductase (deaminating) (EC 1.4.1.2, 1.4.1.3, 1.4.1.4), encoded by CDVA01_1422.
- H(+) + H(+) + NADH(2-) + (S)-1-pyrroline-5-carboxylate <-> L-proline + NAD(+) in the intracellular. L-Proline:NAD+ 5-oxidoreductase (EC 1.5.1.2, 1.5.99.8), encoded by CDVA01_0288.
- H(+) + H(+) + NADH(2-) + 1-pyrroline-3-hydroxy-5-carboxylate <-> NAD(+) + trans-4-hydroxy-L-proline zwitterion in the intracellular. trans-4-Hydroxy-L-proline:NAD+ 5-oxidoreductase (EC 1.5.1.12, 1.5.1.2), encoded by CDVA01_0288.
- H(+) + H(+) + NADPH + 1-pyrroline-3-hydroxy-5-carboxylate <-> NADP(+) + trans-4-hydroxy-L-proline zwitterion in the intracellular. trans-4-Hydroxy-L-proline:NADP+ 5-oxidoreductase (EC 1.5.1.12, 1.5.1.2), encoded by CDVA01_0288.
- H(+) + FADH2 + 1-pyrroline-3-hydroxy-5-carboxylate <-> trans-4-hydroxy-L-proline zwitterion + FAD in the intracellular. trans-4-Hydroxy-L-proline:(acceptor) oxidoreductase (EC 1.5.-.-, 1.5.1.12, 1.5.99.8), encoded by CDVA01_0288.
- 2 H(+) + (S)-1-pyrroline-5-carboxylate + NADPH <-> L-proline + NADP(+) in the intracellular. L-Proline:NADP+ 5-oxidoreductase (EC 1.5.1.2), encoded by CDVA01_0288 or MetaCyc_GHYD_302_MONOMER.
- H(+) + L-gamma-glutamyl phosphate(2-) + NADPH <-> L-glutamic 5-semialdehyde zwitterion + NADP(+) + phosphate in the intracellular. L-glutamate-5-semialdehyde:NADP+ 5-oxidoreductase (phosphorylating) (EC 1.2.1.41), encoded by CDVA01_1635 or MetaCyc_GHYD_1676_MONOMER.
- H(+) + H2O + (S)-1-pyrroline-5-carboxylate <-> L-glutamic 5-semialdehyde zwitterion in the intracellular. R03314, no gene assigned.
- H(+) + AH2 + (S)-1-pyrroline-5-carboxylate <-> L-proline + an oxidized electron acceptor in the intracellular. L-proline:(acceptor) oxidoreductase (EC 1.5.99.8), encoded by CDVA01_0288.
- 2 H(+) + NADH(2-) + 4-acetamidobutanoate <-> 4-acetamidobutanal + H2O + NAD(+) in the intracellular. N4-Acetylaminobutanal:NAD+ oxidoreductase (EC 1.2.1.3), encoded by MetaCyc_GHYD_1991_MONOMER or MetaCyc_GHYD_2214_MONOMER.
- 2 H(+) + NADH(2-) + N-(3-carboxylatopropanoyl)-L-glutamate(3-) <-> N-succinyl-L-glutamic 5-semialdehyde(2-) + H2O + NAD(+) in the intracellular. N-succinyl-L-glutamate 5-semialdehyde:NAD+ oxidoreductase (EC 1.2.1.71), encoded by MetaCyc_GHYD_1991_MONOMER or MetaCyc_GHYD_2214_MONOMER.
- H(+) + L-glutamine zwitterion + ADP + phosphate <-> NH4(+) + ATP + L-glutamate in the intracellular. L-Glutamate:ammonia ligase (ADP-forming) (EC 6.3.1.2), encoded by CDVA01_1517 or CDVA01_1530 or MetaCyc_GHYD_1555_MONOMER or MetaCyc_GHYD_1568_MONOMER.
- H(+) + CoA + N-acetyl-L-glutamate(2-) <-> acetyl-CoA(4-) + L-glutamate in the intracellular. acetyl-CoA:L-glutamate N-acetyltransferase (EC 2.1.4.1, 2.3.1.1), encoded by CDVA01_1040 or MetaCyc_GHYD_1070_MONOMER.
- ATP + L-glutamate <-> L-gamma-glutamyl phosphate(2-) + ADP in the intracellular. ATP:L-glutamate 5-phosphotransferase (EC 2.7.2.11), encoded by CDVA01_1636 or MetaCyc_GHYD_1677_MONOMER.
- H2O + L-glutamine zwitterion <-> NH4(+) + L-glutamate in the intracellular. L-Glutamine amidohydrolase (EC 1.4.1.13, 1.4.7.1, 3.5.1.2, 3.5.1.38, 4.3.3.6, 6.3.5.4, 6.3.5.5), encoded by CDVA01_1517 or CDVA01_1530 or MetaCyc_GHYD_1235_MONOMER or MetaCyc_GHYD_1236_MONOMER or MetaCyc_GHYD_1541_MONOMER.
- 3 H(+) + carbamoyl phosphate(2-) + 2 ADP + phosphate <-> CO(2) + NH4(+) + H2O + 2 ATP in the intracellular. Carbon-dioxide:ammonia ligase (ADP-forming,carbamate-phosphorylating) (EC 6.3.4.16), encoded by MetaCyc_GHYD_1235_MONOMER or MetaCyc_GHYD_1236_MONOMER.
- 2 H(+) + carbamoyl phosphate(2-) + ADP <-> CO(2) + NH4(+) + ATP in the intracellular. ATP:carbamate phosphotransferase (EC 2.7.2.2), no gene assigned.
- dioxygen + L-argininium(1+) <-> CO(2) + H2O + 4-guanidiniumylbutanamide(1+) in the intracellular. L-Arginine:oxygen 2-oxidoreductase (decarboxylating) (EC 1.13.12.1), no gene assigned.
- H2O + 4-guanidiniumylbutanamide(1+) <-> 4-guanidinobutanoic acid zwitterion + NH4(+) in the intracellular. 4-Guanidinobutanamide amidohydrolase (EC 3.5.1.4), encoded by MetaCyc_GHYD_2113_MONOMER.
- urea + 4-aminobutanoate <-> 4-guanidinobutanoic acid zwitterion + H2O in the intracellular. 4-Guanidinobutanoate amidinohydrolase (EC 3.5.3.7), no gene assigned.
- ATP + N-acetyl-L-glutamate(2-) <-> N-acetyl-L-gamma-glutamyl phosphate(3-) + ADP in the intracellular. ATP:N-acetyl-L-glutamate 5-phosphotransferase (EC 2.7.2.8), encoded by CDVA01_1041 or MetaCyc_GHYD_1071_MONOMER.
- pyruvate + glyoxylate <-> D-4-hydroxy-2-oxoglutarate in the intracellular. D-4-Hydroxy-2-oxoglutarate glyoxylate-lyase (EC 4.1.1.3, 4.1.2.14, 4.1.3.16), encoded by CDVA01_0621.

Genes: CDVA01_1045, MetaCyc_GHYD_1075_MONOMER, CDVA01_1046, MetaCyc_GHYD_1076_MONOMER, CDVA01_1422, MetaCyc_GHYD_1460_MONOMER, CDVA01_1517, CDVA01_1530, MetaCyc_GHYD_1555_MONOMER, MetaCyc_GHYD_1568_MONOMER, CDVA01_1043, MetaCyc_GHYD_1073_MONOMER, CDVA01_1040, MetaCyc_GHYD_1070_MONOMER, CDVA01_1041, MetaCyc_GHYD_1071_MONOMER, CDVA01_1039, MetaCyc_GHYD_1069_MONOMER, CDVA01_0288, MetaCyc_GHYD_302_MONOMER, CDVA01_0621, CDVA01_1636, MetaCyc_GHYD_1677_MONOMER, CDVA01_1635, MetaCyc_GHYD_1676_MONOMER, MetaCyc_GHYD_1235_MONOMER, MetaCyc_GHYD_1236_MONOMER, MetaCyc_GHYD_1541_MONOMER, MetaCyc_GHYD_1072_MONOMER, MetaCyc_GHYD_1991_MONOMER, MetaCyc_GHYD_2214_MONOMER, MetaCyc_GHYD_2113_MONOMER